Transport in Helicobacter pylori 83
Subsystem of 585538.3 (emmamglass/Bacterial_Pathogens_GENRE_Database), a genome-scale metabolic model of Helicobacter pylori 83. It holds 46 reactions.
The model file names no subsystems; reactions are grouped by the subsystem or pathway that their identifiers have in BiGG, VMH, KEGG or MetaCyc, so a group may be only a fragment of its pathway.

1. Dipeptide transport (met-ala) (rxn30281_c)
   L-met-L-ala [extracellular] <=> L-met-L-ala [cytosol]

2. Nitrite Reductase (rxn13734_c), EC 1.7.2.2
   H+ [extracellular] + Nitrite [extracellular] + 3 methymenaquinol 7 [extracellular] <=> 3 methylmenaquinone 7 [cytosol] + 2 H2O [cytosol] + NH3 [cytosol]

3. Tetrathionate Reductase (rxn13752_c)
   Tetrathionate [extracellular] + methymenaquinol 7 [extracellular] <=> 2 H2S2O3 [cytosol] + methylmenaquinone 7 [cytosol]

4. Tetrathionate Reductase (rxn30534_c)
   Tetrathionate [extracellular] + Ubiquinol-8 [extracellular] <=> 2 H2S2O3 [cytosol] + Ubiquinone-8 [cytosol]

5. Manganese oxide reductase (rxn13724_c)
   Manganese(IV) oxide [extracellular] + 2 H+ [extracellular] + methymenaquinol 7 [extracellular] <=> Mn2+ [cytosol] + 2 H2O [cytosol] + methylmenaquinone 7 [cytosol]

6. manganese transport in via permease (no H+) (rxn08947_c)
   Mn2+ [extracellular] <=> Mn2+ [cytosol]

7. Co(III) Reductase: S. oneidensis (rxn13679_c)
   methymenaquinol 7 [extracellular] + 2 Co3+ [extracellular] <=> 2 H+ [cytosol] + 2 Co2+ [cytosol] + methylmenaquinone 7 [cytosol]

8. Rxnbwi-115367.Ce (rxn05166_c)
   Co2+ [extracellular] + H2O [extracellular] + ATP [cytosol] <=> ADP [cytosol] + Phosphate [cytosol] + H+ [cytosol] + Co2+ [cytosol]

9. Sulfite Reductase (methylmenaquinone) (rxn13746_c)
   Sulfite [extracellular] + 3 methymenaquinol 7 [extracellular] <=> 3 H2O [cytosol] + H2S [cytosol] + 3 methylmenaquinone 7 [cytosol]

10. cytochrome-c reductase (ubiquinol8: 4 protons translocated) (rxn13689_c), EC 1.10.2.2
   2 Cytochrome c3+ [extracellular] + Ubiquinol-8 [extracellular] + 2 H+ [extracellular] <=> 4 H+ [cytosol] + 2 Cytochrome c2+ [cytosol] + Ubiquinone-8 [cytosol]

11. L-Aspartate Oxidase (rxn13664_c)
   Sulfite [extracellular] + H2O [extracellular] + 2 Cytochrome c3+ [extracellular] <=> Sulfate [cytosol] + 3 H+ [cytosol] + 2 Cytochrome c2+ [cytosol]

12. Cotransport of L-histidine and H+ (rxn44825_c)
   2 L-Histidine [extracellular] + 2 H+ [extracellular] <=> 2 H+ [cytosol] + 2 L-Histidine [cytosol]

13. rxn11327 (rxn11327_c)
   Histidine [extracellular] + H+ [extracellular] <=> H+ [cytosol] + L-Histidine [cytosol]

14. nitrite transport via diffusion (extracellular to periplasm) (rxn08999_c)
   Nitrite [extracellular] <=> Nitrite [cytosol]

15. calcium transport in/out via proton antiporter (rxn05514_c), EC 2.A.19.-.-
   Ca2+ [extracellular] + H+ [extracellular] <=> Ca2+ [cytosol] + H+ [cytosol]

16. 3Mop Reversible Trasport (rxn11317_c)
   3MOP [extracellular] <=> 3MOP [cytosol]

17. Transport of dethiobiotin, mitochondrial (rxn13121_c)
   Dethiobiotin [extracellular] <=> Dethiobiotin [cytosol]

18. Squalene-2,3-epoxide endoplamic reticular transport (rxn09640_c)
   Squalene 2,3-oxide [extracellular] <=> Squalene 2,3-oxide [cytosol]

19. Light_rxn_2 (rxn31585_c)
   3 Phosphate [extracellular] + 3 ADP [cytosol] + 14 H+ [extracellular] <=> 3 H2O [cytosol] + 3 ATP [cytosol] + 11 H+ [cytosol]

20. ADP:ATP exchange (rxn45866_c)
   Phosphate [extracellular] <=> ATP [cytosol] + ADP [cytosol] + Phosphate [cytosol]

21. Mitochondrial thiamine pyrophosphate carrier 1 (rxn13096_c)
   TPP [extracellular] <=> TPP [cytosol]

22. Dipeptide transport (gly-asn) (rxn30277_c)
   gly-L-asn [extracellular] <=> gly-L-asn [cytosol]

23. electrogenic potassium:proton antiport (rxn41398_c)
   2 H+ [extracellular] + K+ [extracellular] <=> 2 H+ [cytosol] + K+ [cytosol]

24. Chloride/Proton Antiport (rxn08233_c)
   2 Cl- [extracellular] + H+ [extracellular] <=> H+ [cytosol] + 2 Cl- [cytosol]

25. - (rxn33815_c)
   CoproporphyrinogenIII [extracellular] <=> CoproporphyrinogenIII [cytosol]

26. magnesium (Mg+2) transport in/out via proton antiport (periplasm) (rxn08921_c)
   2 H+ [extracellular] + Mg [extracellular] <=> 2 H+ [cytosol] + Mg [cytosol]

27. Cotransport of L-phenylalanine and H+ (rxn40745_c)
   2 L-Phenylalanine [extracellular] + 2 H+ [extracellular] <=> 2 L-Phenylalanine [cytosol] + 2 H+ [cytosol]

28. Aspartate-glutamate transporter (rxn13231_c)
   L-Glutamate [extracellular] + L-Aspartate [extracellular] <=> L-Glutamate [cytosol] + L-Aspartate [cytosol]

29. Ferric Iron Updtake (Oxidizing), Plasma Membrane (rxn34424_c)
   O2 [extracellular] + 4 H+ [extracellular] + 4 Fe2+ [extracellular] <=> 2 H2O [cytosol] + 4 fe3 [cytosol]

30. D-Glucose Transport Via Pep:Pyr Pts (rxn05226_c)
   D-Glucose [extracellular] + Phosphoenolpyruvate [cytosol] => Pyruvate [cytosol] + D-glucose-6-phosphate [cytosol]

31. L-Isoleucine Transport In Via Sodium Symport (rxn05241_c)
   L-Isoleucine [extracellular] + Na+ [extracellular] <=> L-Isoleucine [cytosol] + Na+ [cytosol]

32. Cotransport of L-serine and H+ (rxn42988_c)
   2 L-Serine [extracellular] + 2 H+ [extracellular] <=> 2 L-Serine [cytosol] + 2 H+ [cytosol]

33. L-threonine  via sodium symport (periplasm) (rxn09306_c)
   L-Threonine [extracellular] + Na+ [extracellular] <=> L-Threonine [cytosol] + Na+ [cytosol]

34. L-Valine Transport In Via Sodium Symport (rxn05242_c)
   L-Valine [extracellular] + Na+ [extracellular] <=> L-Valine [cytosol] + Na+ [cytosol]

35. tryptophan uptake (rxn05222_c)
   L-Tryptophan [extracellular] <=> L-Tryptophan [cytosol]

36. Cotransport of L-leucine and H+ (rxn46214_c)
   2 H+ [extracellular] + 2 L-Leucine [extracellular] <=> 2 H+ [cytosol] + 2 L-Leucine [cytosol]

37. Cotransport of L-cysteine and H+ (rxn47074_c)
   2 H+ [extracellular] + 2 L-Cysteine [extracellular] <=> 2 H+ [cytosol] + 2 L-Cysteine [cytosol]

38. L-Lysine Transport Out Via Proton Antiport Reversible (rxn05305_c)
   L-Lysine [extracellular] + H+ [extracellular] <=> L-Lysine [cytosol] + H+ [cytosol]

39. Na+/Proline-L Symporter (rxn05221_c)
   L-Proline [extracellular] + Na+ [extracellular] <=> L-Proline [cytosol] + Na+ [cytosol]

40. sodium independent glutamine/arginine exchange (rxn27379_c)
   L-Arginine [extracellular] + L-Glutamine [extracellular] <=> L-Arginine [cytosol] + L-Glutamine [cytosol]

41. Trans-Rxnbwi-115637.Ce.Maizeexp.Asn_Asn (rxn05508_c)
   H+ [extracellular] + L-Asparagine [extracellular] <=> H+ [cytosol] + L-Asparagine [cytosol]

42. Cotransport of L-alanine and H+ (rxn47859_c)
   2 L-Alanine [extracellular] + 2 H+ [extracellular] <=> 2 L-Alanine [cytosol] + 2 H+ [cytosol]

43. Cotransport of L-glycine and H+ (rxn42058_c)
   2 Glycine [extracellular] + 2 H+ [extracellular] <=> 2 Glycine [cytosol] + 2 H+ [cytosol]

44. L-tyrosine transport via diffusion (extracellular to periplasm) (rxn09339_c)
   L-Tyrosine [extracellular] <=> L-Tyrosine [cytosol]

45. Cotransport of L-methionine and H+ (rxn47471_c)
   2 L-Methionine [extracellular] + 2 H+ [extracellular] <=> 2 L-Methionine [cytosol] + 2 H+ [cytosol]

46. Trans-Rxnavi-26568.Ce (rxn05468_c)
   O2 [extracellular] <=> O2 [cytosol]